A KEGG organism pathway
Organism: Hydrogenophaga sp. ANAO-22 (Prokaryotes > Bacteria > Betaproteobacteria > Hydrogenophaga)
Derived from the reference map by orthology, which does not show that the pathway is active here.

Reactions:
  L-Aspartate => 4-Phospho-L-aspartate. ATP + L-Aspartate <=> ADP + 4-Phospho-L-aspartate (R00480, EC 2.7.2.4). Catalysed by aspartate kinase: ABSY19_02720.
  Sulfate => Adenylyl sulfate. ATP + Sulfate <=> Diphosphate + Adenylyl sulfate (R00529, EC 2.7.7.4). Catalysed by sulfate adenylyltransferase subunit 1: ABSY19_27120; sulfate adenylyltransferase subunit 2: cysD (ABSY19_27125).
  Pyruvate + L-Aspartate 4-semialdehyde => (2S,4S)-4-Hydroxy-2,3,4,5-tetrahydrodipicolinate. L-Aspartate 4-semialdehyde + Pyruvate <=> (2S,4S)-4-Hydroxy-2,3,4,5-tetrahydrodipicolinate + H2O (R10147, EC 4.3.3.7). Catalysed by 4-hydroxy-tetrahydrodipicolinate synthase: dapA (ABSY19_04735), ABSY19_05150, ABSY19_11535, ABSY19_13245.
  (2S,4S)-4-Hydroxy-2,3,4,5-tetrahydrodipicolinate => 2,3,4,5-Tetrahydrodipicolinate. 2,3,4,5-Tetrahydrodipicolinate + NAD+ + H2O <=> (2S,4S)-4-Hydroxy-2,3,4,5-tetrahydrodipicolinate + NADH + H+ (R04198, EC 1.17.1.8). Catalysed by 4-hydroxy-tetrahydrodipicolinate reductase: dapB (ABSY19_15825).
  (2S,4S)-4-Hydroxy-2,3,4,5-tetrahydrodipicolinate => 2,3,4,5-Tetrahydrodipicolinate. 2,3,4,5-Tetrahydrodipicolinate + NADP+ + H2O <=> (2S,4S)-4-Hydroxy-2,3,4,5-tetrahydrodipicolinate + NADPH + H+ (R04199, EC 1.17.1.8). Catalysed by 4-hydroxy-tetrahydrodipicolinate reductase: dapB.
  (S)-4-Hydroxymandelate => 4-Hydroxyphenylglyoxylate. (S)-4-Hydroxymandelate + Oxygen <=> 4-Hydroxyphenylglyoxylate + Hydrogen peroxide (R06633, EC 1.1.3.46). Catalysed by 4-hydroxymandelate oxidase: ABSY19_25105.

Other genes on the map:
  asd (ABSY19_22180): (GenBank) aspartate-semialdehyde dehydrogenase [K00133; EC 1.2.1.11]

This pathway is Monobactam biosynthesis - Hydrogenophaga sp. ANAO-22.
KEGG pathway hyda00261
Class: Metabolism > Biosynthesis of other secondary metabolites

Monobactams are beta-lactam antibiotics containing a monocyclic beta-lactam nucleus, which is structurally different from penicillin and cephalosporin core structures with another fused ring. This diagram shows biosynthesis of nocardicin A, a naturally occurring monobactam, via the pentapeptide formed by condensation of L-4-hydroxyphenylglycine (L-pHPG), L-arginine and L-serine. Other naturally occurring monobactams are also shown but the biosynthetic pathway is not yet fully characterized. Sulfazecin and other 3-aminomonobactamic acid derivatives are derived from serine or threonine, and tabtoxinine-beta-lactam is a phytotoxin. Aztreonam, a synthetic monobactam originally isolated as SQ 26,180 from Chromobacterium violaceum, is the first clinically used monobactam.
